AGORA 1.03 Lactobacillus reuteri SD2112, ATCC 55730: CoA synthesis
Organism: Lactobacillus reuteri SD2112, ATCC 55730
8 reactions and 10 genes.

1. acyl-carrier protein synthase (ACPS1), EC 2.7.8.7
   apoprotein + CoA -> acyl carrier protein + H+ + adenosine 3,5-bismonophosphate(4-)  (cytosol)
   Genes: 491077.3.peg.1105

2. 2 dehydropantoate 2 reductase (DPRr)
   2-Dehydropantoate + H+ + NADPH <-> NADP+ + (R)-Pantoate  (cytosol)
   Genes: 491077.3.peg.1016 or 491077.3.peg.1124 or 491077.3.peg.2006 or (491077.3.peg.357 and 491077.3.peg.358)

3. Pantothenate Kinase (PNTK), EC 2.7.1.33
   ATP + (R)-Pantothenate -> D-4-Phosphopantothenate + ADP + H+  (cytosol)
   Genes: 491077.3.peg.195

4. Phosphopantothenate-Cysteine Ligase (PPNCL3), EC 6.3.2, 6.3.2.5
   D-4-Phosphopantothenate + ATP + L-cysteine -> N-((R)-4-Phosphopantothenoyl)-L-cysteine + AMP + H+ + Diphosphate  (cytosol)
   Genes: 491077.3.peg.1302

5. Phosphopantothenoylcysteine Decarboxylase (PPCDC), EC 4.1.1.36
   N-((R)-4-Phosphopantothenoyl)-L-cysteine + H+ -> CO2 + Pantetheine 4-phosphate  (cytosol)
   Genes: 491077.3.peg.1302

6. Phosphopantetheine Adenylyltransferase (Ec 2.7.7.3) (PTPAT)
   ATP + H+ + Pantetheine 4-phosphate -> Dephospho-CoA + Diphosphate  (cytosol)
   Genes: 491077.3.peg.837

7. Dephospho Coenzyme A Kinase (DPCOAK), EC 2.7.1.24
   ATP + Dephospho-CoA -> ADP + CoA + H+  (cytosol)
   Genes: 491077.3.peg.1228

8. (R)-4-Phosphopantothenate:L-Cysteine Ligase Ec:6.3.2.5 (r0671)
   D-4-Phosphopantothenate + CTP + L-cysteine -> N-((R)-4-Phosphopantothenoyl)-L-cysteine + CMP + H+ + Diphosphate  (cytosol)
   Genes: 491077.3.peg.1302

Genes: 491077.3.peg.1105, 491077.3.peg.1228, 491077.3.peg.1016, 491077.3.peg.1124, 491077.3.peg.2006, 491077.3.peg.357, 491077.3.peg.358, 491077.3.peg.195, 491077.3.peg.1302, 491077.3.peg.837